# Metabolic pathways - Serratia sp. Tan611 (part 9 of 9)
KEGG pathway sert01100
Organism: Serratia sp. Tan611 (Prokaryotes > Bacteria > Enterobacteria > Serratia)
Derived from the reference map by orthology, which does not show that the pathway is active here.
Only part of this genome's gene assignments is listed here.

Further reactions:
- Nicotinamide-beta-riboside <=> Nicotinamide. Nicotinamide-beta-riboside + Orthophosphate <=> Nicotinamide + alpha-D-Ribose 1-phosphate (R02294, EC 2.4.2.1). Catalysed by purine-nucleoside phosphorylase: deoD.
- Nicotinamide-beta-riboside <=> Nicotinamide D-ribonucleotide. Nicotinamide D-ribonucleotide + H2O <=> Nicotinamide-beta-riboside + Orthophosphate (R02323, EC 3.1.3.5). Catalysed by 5'-nucleotidase: nagD; 5'/3'-nucleotidase: surE; 5'-nucleotidase / UDP-sugar diphosphatase: ushA.
- Nicotinamide D-ribonucleotide <=> NAD+. NAD+ + H2O <=> AMP + Nicotinamide D-ribonucleotide (R00103, EC 3.6.1.22, 3.6.1.9). Catalysed by NAD+ diphosphatase: nudC; nucleoside triphosphate diphosphatase: mazG.
- Nicotinamide D-ribonucleotide <=> NAD+. ATP + Nicotinamide D-ribonucleotide <=> Diphosphate + NAD+ (R00137, EC 2.7.7.1, 2.7.7.18). Catalysed by nicotinate-nucleotide adenylyltransferase: nadD; HTH-type transcriptional regulator, transcriptional repressor of NAD biosynthesis genes: nadR.
- Nicotinamide D-ribonucleotide <=> Nicotinate D-ribonucleotide. Nicotinamide D-ribonucleotide + H2O <=> Nicotinate D-ribonucleotide + Ammonia (R02322, EC 3.5.1.42). Catalysed by nicotinamide-nucleotide amidase: pncC (TAN611_0860).
- Nicotinamide-beta-riboside <=> Nicotinamide D-ribonucleotide. ATP + Nicotinamide-beta-riboside <=> ADP + Nicotinamide D-ribonucleotide (R02324, EC 2.7.1.22). Catalysed by HTH-type transcriptional regulator, transcriptional repressor of NAD biosynthesis genes: nadR.
- Deoxycytidine <=> Deoxyuridine. Deoxycytidine + H2O <=> Deoxyuridine + Ammonia (R02485, EC 3.5.4.5). Catalysed by cytidine deaminase: cdd.
- Deoxyuridine <=> dUMP. ATP + Deoxyuridine <=> ADP + dUMP (R02099, EC 2.7.1.21). Catalysed by thymidine kinase: tdk.
- Deoxyuridine <=> dUMP. dUMP + H2O <=> Deoxyuridine + Orthophosphate (R02102, EC 3.1.3.5, 3.1.3.89). Catalysed by 5'-nucleotidase: nagD; 5'/3'-nucleotidase: surE; 5'-deoxynucleotidase: yfbR; 5'-nucleotidase / UDP-sugar diphosphatase: ushA.
- Deoxyuridine <=> Uracil. Deoxyuridine + Orthophosphate <=> Uracil + 2-Deoxy-D-ribose 1-phosphate (R02484, EC 2.4.2.3, 2.4.2.4, 2.4.2.1). Catalysed by uridine phosphorylase: udp; thymidine phosphorylase: deoA; purine-nucleoside phosphorylase: deoD.
- (R)-Lactaldehyde <=> Methylglyoxal. (R)-Lactaldehyde + NAD+ <=> Methylglyoxal + NADH + H+ (R02527, EC 1.1.1.79). Catalysed by glyoxylate/hydroxypyruvate reductase: ycdW.
- (R)-S-Lactoylglutathione <=> Methylglyoxal. (R)-S-Lactoylglutathione <=> Glutathione + Methylglyoxal (R02530, EC 4.4.1.5). Catalysed by lactoylglutathione lyase: gloA (TAN611_2216), gloA (TAN611_2260).
- Mannitol <=> D-Mannitol 1-phosphate. Protein N(pi)-phospho-L-histidine + Mannitol <=> Protein histidine + D-Mannitol 1-phosphate (R02704, EC 2.7.1.197). Catalysed by mannitol PTS system EIICBA or EIICB component: mtlA (TAN611_0034).
- beta-D-Fructose 6-phosphate <=> alpha-D-Glucose 6-phosphate. alpha-D-Glucose 6-phosphate <=> beta-D-Fructose 6-phosphate (R02740, EC 5.3.1.9). Catalysed by glucose-6-phosphate isomerase: pgi.
- 2-Deoxy-D-ribose 1-phosphate <=> 2-Deoxy-D-ribose 5-phosphate (R02749, EC 5.4.2.7). Catalysed by phosphopentomutase: deoB.
- 2-Deoxy-D-ribose 5-phosphate <=> D-Glyceraldehyde 3-phosphate. 2-Deoxy-D-ribose 5-phosphate <=> D-Glyceraldehyde 3-phosphate + Acetaldehyde (R01066, EC 4.1.2.4). Catalysed by deoxyribose-phosphate aldolase: deoC (TAN611_0678), deoC (TAN611_1668).
- 2-Deoxy-D-ribose 5-phosphate <=> Deoxyribose. 2-Deoxy-D-ribose 5-phosphate + ADP <=> Deoxyribose + ATP (R02750, EC 2.7.1.15). Catalysed by ribokinase: rbsK.
- 3-Oxoacyl-[acyl-carrier protein] <=> (3R)-3-Hydroxyacyl-[acyl-carrier protein]. (3R)-3-Hydroxyacyl-[acyl-carrier protein] + NADP+ <=> 3-Oxoacyl-[acyl-carrier protein] + NADPH + H+ (R02767, EC 1.1.1.100). Catalysed by 3-oxoacyl-[acyl-carrier protein] reductase: TAN611_0637.
- (3R)-3-Hydroxyacyl-[acyl-carrier protein] <=> trans-2,3-Dehydroacyl-[acyl-carrier protein]. (3R)-3-Hydroxyacyl-[acyl-carrier protein] <=> trans-2,3-Dehydroacyl-[acyl-carrier protein] + H2O (R10208, EC 4.2.1.59). Catalysed by 3-hydroxyacyl-[acyl-carrier protein] dehydratase / trans-2-decenoyl-[acyl-carrier protein] isomerase: fabA; 3-hydroxyacyl-[acyl-carrier-protein] dehydratase: fabZ.
- UDP-N-acetylmuramoyl-L-alanine <=> UDP-N-acetylmuramoyl-L-alanyl-D-glutamate. ATP + UDP-N-acetylmuramoyl-L-alanine + D-Glutamate <=> ADP + Orthophosphate + UDP-N-acetylmuramoyl-L-alanyl-D-glutamate (R02783, EC 6.3.2.9). Catalysed by UDP-N-acetylmuramoylalanine--D-glutamate ligase: murD (TAN611_0777).
- UDP-N-acetylmuramoyl-L-alanyl-gamma-D-glutamyl-L-lysine <=> UDPMurNAc(oyl-L-Ala-D-gamma-Glu-L-Lys-D-Ala-D-Ala). ATP + UDP-N-acetylmuramoyl-L-alanyl-gamma-D-glutamyl-L-lysine + D-Alanyl-D-alanine <=> ADP + Orthophosphate + UDPMurNAc(oyl-L-Ala-D-gamma-Glu-L-Lys-D-Ala-D-Ala) (R04573, EC 6.3.2.10). Catalysed by UDP-N-acetylmuramoyl-tripeptide--D-alanyl-D-alanine ligase: murF.
- UDPMurNAc(oyl-L-Ala-D-gamma-Glu-L-Lys-D-Ala-D-Ala) <=> MurAc(oyl-L-Ala-D-gamma-Glu-L-Lys-D-Ala-D-Ala)-diphospho-undecaprenol. UDPMurNAc(oyl-L-Ala-D-gamma-Glu-L-Lys-D-Ala-D-Ala) + di-trans,poly-cis-Undecaprenyl phosphate <=> UMP + MurAc(oyl-L-Ala-D-gamma-Glu-L-Lys-D-Ala-D-Ala)-diphospho-undecaprenol (R05629, EC 2.7.8.13). Catalysed by phospho-N-acetylmuramoyl-pentapeptide-transferase: mraY.
- MurAc(oyl-L-Ala-D-gamma-Glu-L-Lys-D-Ala-D-Ala)-diphospho-undecaprenol <=> Undecaprenyl-diphospho-N-acetylmuramoyl-(N-acetylglucosamine)-L-alanyl-gamma-D-glutamyl-L-lysyl-D-alanyl-D-alanine. MurAc(oyl-L-Ala-D-gamma-Glu-L-Lys-D-Ala-D-Ala)-diphospho-undecaprenol + UDP-N-acetyl-alpha-D-glucosamine <=> Undecaprenyl-diphospho-N-acetylmuramoyl-(N-acetylglucosamine)-L-alanyl-gamma-D-glutamyl-L-lysyl-D-alanyl-D-alanine + UDP (R05662, EC 2.4.1.227). Catalysed by UDP-N-acetylglucosamine--N-acetylmuramyl-(pentapeptide) pyrophosphoryl-undecaprenol N-acetylglucosamine transferase: murG.
- XTP <=> Xanthosine 5'-phosphate. XTP + H2O <=> Xanthosine 5'-phosphate + Diphosphate (R02720, EC 3.6.1.66). Catalysed by XTP/dITP diphosphohydrolase: yggV.
- Pantetheine <=> Pantetheine 4'-phosphate. ATP + Pantetheine <=> ADP + Pantetheine 4'-phosphate (R02971, EC 2.7.1.33). Catalysed by type I pantothenate kinase: coaA.
- UDP-N-acetylmuramoyl-L-alanine <=> UDP-N-acetylmuramate. ATP + UDP-N-acetylmuramate + L-Alanine <=> ADP + Orthophosphate + UDP-N-acetylmuramoyl-L-alanine (R03193, EC 6.3.2.8). Catalysed by UDP-N-acetylmuramate--alanine ligase: murC (TAN611_0780).
- O-Acetyl-L-homoserine <=> L-Cystathionine. O-Acetyl-L-homoserine + L-Cysteine <=> L-Cystathionine + Acetate (R03217, EC 2.5.1.48). Catalysed by cystathionine gamma-synthase: metB.
- 3-Hydroxyphenylacetate <=> 3,4-Dihydroxyphenylacetate. 3-Hydroxyphenylacetate + Oxygen + NADH + H+ <=> 3,4-Dihydroxyphenylacetate + NAD+ + H2O (R03299, EC 1.14.14.9). Catalysed by 4-hydroxyphenylacetate 3-monooxygenase: hpaB; flavin reductase (NADH): rutF.
- (R)-3-(4-Hydroxyphenyl)lactate <=> 3-(4-Hydroxyphenyl)pyruvate. (R)-3-(4-Hydroxyphenyl)lactate + NAD+ <=> 3-(4-Hydroxyphenyl)pyruvate + NADH + H+ (R03337, EC 1.1.1.237). Catalysed by hydroxycarboxylate dehydrogenase B: ybiC.
- (R)-3-(4-Hydroxyphenyl)lactate <=> 3-(4-Hydroxyphenyl)pyruvate. (R)-3-(4-Hydroxyphenyl)lactate + NADP+ <=> 3-(4-Hydroxyphenyl)pyruvate + NADPH + H+ (R03339, EC 1.1.1.237). Catalysed by hydroxycarboxylate dehydrogenase B: ybiC.
- 3'-AMP <=> Adenosine. 3'-AMP + H2O <=> Adenosine + Orthophosphate (R01562, EC 3.1.3.6). Catalysed by 5'/3'-nucleotidase: surE.
- 3'-UMP <=> Uridine. 3'-UMP + H2O <=> Uridine + Orthophosphate (R01877, EC 3.1.3.6). Catalysed by 5'/3'-nucleotidase: surE.
- Carbamate <=> Carbamoyl phosphate. ATP + Carbamate <=> ADP + Carbamoyl phosphate (R01395, EC 6.3.5.5). Catalysed by carbamoyl-phosphate synthase large subunit: carB; carbamoyl-phosphate synthase small subunit: carA.
- D-Allose 6-phosphate <=> D-Allulose 6-phosphate (R09030, EC 5.3.1.6). Catalysed by ribose 5-phosphate isomerase B: derI.
- L-Selenocysteine <=> L-Alanine + Hydrogen selenide. L-Selenocysteine + Reduced acceptor <=> Hydrogen selenide + L-Alanine + Acceptor (R03599, EC 4.4.1.16). Catalysed by cysteine desulfurase / selenocysteine lyase: sufS (TAN611_2193).
- Hydrogen selenide <=> Selenophosphoric acid. ATP + Hydrogen selenide + H2O <=> AMP + Selenophosphoric acid + Orthophosphate (R03595, EC 2.7.9.3). Catalysed by selenide, water dikinase: selD (TAN611_2652).
- Selenophosphoric acid <=> L-Selenocysteinyl-tRNA(Sec). L-Seryl-tRNA(Sec) + Selenophosphoric acid <=> L-Selenocysteinyl-tRNA(Sec) + Orthophosphate (R08219, EC 2.9.1.1). Catalysed by L-seryl-tRNA(Ser) seleniumtransferase: selA (TAN611_0048), dgaE (TAN611_4306).
- Linoleate <=> Phosphatidylcholine. Phosphatidylcholine + H2O <=> 1-Acyl-sn-glycero-3-phosphocholine + Linoleate (R07064, EC 3.1.1.4). Catalysed by phospholipase A1/A2: pldA.
- Glutaminyl-tRNA <=> L-Glutamine. ATP + L-Glutamine + tRNA(Gln) <=> AMP + Diphosphate + Glutaminyl-tRNA (R03652, EC 6.1.1.18). Catalysed by glutaminyl-tRNA synthetase: glnS (TAN611_1214).
- 3'-CMP <=> Cytidine. 3'-CMP + H2O <=> Cytidine + Orthophosphate (R02370, EC 3.1.3.6). Catalysed by 5'/3'-nucleotidase: surE.
- 3-Hydroxyisovaleryl-CoA <=> 3-Methylcrotonyl-CoA. 3-Hydroxyisovaleryl-CoA <=> 3-Methylcrotonyl-CoA + H2O (R04137, EC 4.2.1.17). Catalysed by enoyl-CoA hydratase: paaF; 3-hydroxyacyl-CoA dehydrogenase / enoyl-CoA hydratase / 3-hydroxybutyryl-CoA epimerase: yfcX; 3-hydroxyacyl-CoA dehydrogenase / enoyl-CoA hydratase / 3-hydroxybutyryl-CoA epimerase / enoyl-CoA isomerase: fadB.
- 2-Aminoethylphosphonate <=> Phosphonoacetaldehyde. 2-Aminoethylphosphonate + Pyruvate <=> Phosphonoacetaldehyde + L-Alanine (R04152, EC 2.6.1.37). Catalysed by 2-aminoethylphosphonate-pyruvate transaminase: phnW (TAN611_2109).
- Globoside <=> alpha-D-Galactosyl-(1->4)-beta-D-galactosyl-(1->4)-beta-D-glucosyl-(1<->1)-ceramide. alpha-D-Galactosyl-(1->4)-beta-D-galactosyl-(1->4)-beta-D-glucosyl-(1<->1)-ceramide + N-Acetyl-D-galactosamine <=> Globoside + H2O (R04184, EC 3.2.1.52). Catalysed by hexosaminidase: TAN611_0523, chb.
- alpha-D-Galactosyl-(1->4)-beta-D-galactosyl-(1->4)-beta-D-glucosyl-(1<->1)-ceramide <=> Lactosylceramide. alpha-D-Galactosyl-(1->4)-beta-D-galactosyl-(1->4)-beta-D-glucosyl-(1<->1)-ceramide + H2O <=> D-Galactose + Lactosylceramide (R03618, EC 3.2.1.22). Catalysed by alpha-galactosidase: melA.
- (2S,3S)-3-Hydroxy-2-methylbutanoyl-CoA <=> 2-Methylacetoacetyl-CoA. (2S,3S)-3-Hydroxy-2-methylbutanoyl-CoA + NAD+ <=> 2-Methylacetoacetyl-CoA + NADH + H+ (R04203, EC 1.1.1.35). Catalysed by 3-hydroxyacyl-CoA dehydrogenase / enoyl-CoA hydratase / 3-hydroxybutyryl-CoA epimerase: yfcX; 3-hydroxyacyl-CoA dehydrogenase / enoyl-CoA hydratase / 3-hydroxybutyryl-CoA epimerase / enoyl-CoA isomerase: fadB.
- (2S,3S)-3-Hydroxy-2-methylbutanoyl-CoA <=> 2-Methylbut-2-enoyl-CoA. (2S,3S)-3-Hydroxy-2-methylbutanoyl-CoA <=> 2-Methylbut-2-enoyl-CoA + H2O (R04204, EC 4.2.1.17). Catalysed by enoyl-CoA hydratase: paaF; 3-hydroxyacyl-CoA dehydrogenase / enoyl-CoA hydratase / 3-hydroxybutyryl-CoA epimerase: yfcX; 3-hydroxyacyl-CoA dehydrogenase / enoyl-CoA hydratase / 3-hydroxybutyryl-CoA epimerase / enoyl-CoA isomerase: fadB.
- (1E)-4-Oxobut-1-ene-1,2,4-tricarboxylate <=> (1E,3E)-4-Hydroxybuta-1,3-diene-1,2,4-tricarboxylate (R07839, EC 5.3.2.8). Catalysed by 4-oxalomesaconate tautomerase: galD (TAN611_2078).
- 4-Hydroxyphenylethanol <=> 4-Hydroxyphenylacetaldehyde. 4-Hydroxyphenylethanol + NAD+ <=> 4-Hydroxyphenylacetaldehyde + NADH + H+ (R04304, EC 1.1.1.90). Catalysed by aryl-alcohol dehydrogenase: geoA.
- O-1-Alk-1-enyl-2-acyl-sn-glycero-3-phosphoethanolamine <=> 1-Alkenyl-2-acylglycerol. O-1-Alk-1-enyl-2-acyl-sn-glycero-3-phosphoethanolamine + H2O <=> 1-Alkenyl-2-acylglycerol + Ethanolamine phosphate (R07381, EC 3.1.4.3). Catalysed by phospholipase C: plcN.
- 4-Carboxy-4-hydroxy-2-oxoadipate <=> (1E)-4-Oxobut-1-ene-1,2,4-tricarboxylate. 4-Carboxy-4-hydroxy-2-oxoadipate <=> (1E)-4-Oxobut-1-ene-1,2,4-tricarboxylate + H2O (R04478, EC 4.2.1.83). Catalysed by 4-oxalomesaconate hydratase: galB (TAN611_2080).
- N-Acetyl-D-galactosaminyl-(N-acetylneuraminyl)-D-galactosyl-D-glucosylceramide <=> GM3. N-Acetyl-D-galactosaminyl-(N-acetylneuraminyl)-D-galactosyl-D-glucosylceramide + H2O <=> GM3 + N-Acetyl-D-galactosamine (R04586, EC 3.2.1.52). Catalysed by hexosaminidase: TAN611_0523, chb.
- Se-Methyl-L-selenocysteine <=> Methaneselenol. Se-Methyl-L-selenocysteine + H2O <=> Pyruvate + Ammonia + Methaneselenol (R09366, EC 4.4.1.1). Catalysed by cystathionine gamma-lyase: metC.
- L-Selenocysteine <=> L-Selenocystathionine. O-Phosphorylhomoserine + L-Selenocysteine <=> L-Selenocystathionine + Orthophosphate (R04944, EC 2.5.1.48). Catalysed by cystathionine gamma-synthase: metB.
- L-Selenocystathionine <=> Selenohomocysteine. L-Selenocystathionine + H2O <=> Selenohomocysteine + Ammonia + Pyruvate (R04941, EC 4.4.1.13). Catalysed by cysteine-S-conjugate beta-lyase: metC.
- Selenohomocysteine <=> L-Selenomethionine. Selenohomocysteine + 5-Methyltetrahydropteroyltri-L-glutamate <=> L-Selenomethionine + Tetrahydropteroyltri-L-glutamate (R09365, EC 2.1.1.13). Catalysed by 5-methyltetrahydrofolate--homocysteine methyltransferase: metH.
- L-Selenomethionine <=> Methaneselenol. L-Selenomethionine + H2O <=> Methaneselenol + Ammonia + 2-Oxobutanoate (R04770, EC 4.4.1.1, 4.4.1.11). Catalysed by cystathionine gamma-lyase: metC; methionine-gamma-lyase: mdeA.
- L-Selenomethionine <=> Selenomethionyl-tRNA(Met). ATP + L-Selenomethionine + tRNA(Met) <=> AMP + Diphosphate + Selenomethionyl-tRNA(Met) (R04773, EC 6.1.1.10). Catalysed by methionyl-tRNA synthetase: metG (TAN611_1600).
- L-Selenocysteine <=> L-Selenocystathionine. O-Succinyl-L-homoserine + L-Selenocysteine <=> L-Selenocystathionine + Succinate (R04946, EC 2.5.1.48). Catalysed by cystathionine gamma-synthase: metB.
- GA2 <=> Lactosylceramide. GA2 + H2O <=> Lactosylceramide + N-Acetyl-D-galactosamine (R03492, EC 3.2.1.52). Catalysed by hexosaminidase: TAN611_0523, chb.
- Guanosine 3'-phosphate <=> Guanosine. Guanosine 3'-phosphate + H2O <=> Guanosine + Orthophosphate (R02148, EC 3.1.3.6). Catalysed by 5'/3'-nucleotidase: surE.
- trans-3-Chloroallyl aldehyde <=> trans-3-Chloro-2-propene-1-ol. trans-3-Chloro-2-propene-1-ol + NAD+ <=> trans-3-Chloroallyl aldehyde + NADH + H+ (R05233, EC 1.1.1.1). Catalysed by S-(hydroxymethyl)glutathione dehydrogenase / alcohol dehydrogenase: frmA; acetaldehyde dehydrogenase / alcohol dehydrogenase: adhE; alcohol dehydrogenase, propanol-preferring: adhP.
- cis-3-Chloroallyl aldehyde <=> cis-3-Chloro-2-propene-1-ol. cis-3-Chloro-2-propene-1-ol + NAD+ <=> cis-3-Chloroallyl aldehyde + NADH + H+ (R05234, EC 1.1.1.1). Catalysed by S-(hydroxymethyl)glutathione dehydrogenase / alcohol dehydrogenase: frmA; acetaldehyde dehydrogenase / alcohol dehydrogenase: adhE; alcohol dehydrogenase, propanol-preferring: adhP.
- cis-2-Chloro-4-carboxymethylenebut-2-en-1,4-olide <=> 2-Chloromaleylacetate. cis-2-Chloro-4-carboxymethylenebut-2-en-1,4-olide + H2O <=> 2-Chloromaleylacetate (R05511, EC 3.1.1.45). Catalysed by carboxymethylenebutenolidase: ysgA.
- D-Arabitol <=> D-Xylulose. D-Arabitol + NAD+ <=> D-Xylulose + NADH + H+ (R05604, EC 1.1.1.11). Catalysed by D-arabinitol 4-dehydrogenase: dalD.
- D-Galactarate <=> 5-Dehydro-4-deoxy-D-glucarate. D-Galactarate <=> 5-Dehydro-4-deoxy-D-glucarate + H2O (R05608, EC 4.2.1.42). Catalysed by galactarate dehydratase: garD (TAN611_0809).
- Reduced riboflavin <=> Riboflavin. Reduced riboflavin + NADP+ <=> Riboflavin + NADPH + H+ (R05707, EC 1.5.1.41). Catalysed by NAD(P)H-flavin reductase: fre.
- L-Allothreonine <=> Glycine. L-Allothreonine <=> Glycine + Acetaldehyde (R06171, EC 4.1.2.48). Catalysed by threonine aldolase: ltaE.
- 1-(1-Alkenyl)-sn-glycero-3-phosphoethanolamine <=> O-1-Alk-1-enyl-2-acyl-sn-glycero-3-phosphoethanolamine. O-1-Alk-1-enyl-2-acyl-sn-glycero-3-phosphoethanolamine + H2O <=> 1-(1-Alkenyl)-sn-glycero-3-phosphoethanolamine + Carboxylate (R07379, EC 3.1.1.4). Catalysed by phospholipase A1/A2: pldA.
- (R)-Lipoate <=> Lipoyl-AMP. ATP + (R)-Lipoate <=> Diphosphate + Lipoyl-AMP (R07770, EC 6.3.1.20). Catalysed by lipoate---protein ligase: lplA.
- 2-Fluorobenzoate <=> 2-Fluorocyclohexadiene-cis,cis-1,2-diol-1-carboxylate. 2-Fluorobenzoate + NADH + H+ + Oxygen <=> 2-Fluorocyclohexadiene-cis,cis-1,2-diol-1-carboxylate + NAD+ (R08100, EC 1.14.12.10). Catalysed by benzoate/toluate 1,2-dioxygenase subunit alpha: cbdA; benzoate/toluate 1,2-dioxygenase subunit beta: benB; benzoate/toluate 1,2-dioxygenase reductase component: xylZ.
- 3-Fluorobenzoate <=> 5-Fluorocyclohexadiene-cis,cis-1,2-diol-1-carboxylate. 3-Fluorobenzoate + NADH + H+ + Oxygen <=> 5-Fluorocyclohexadiene-cis,cis-1,2-diol-1-carboxylate + NAD+ (R08109, EC 1.14.12.10). Catalysed by benzoate/toluate 1,2-dioxygenase subunit alpha: cbdA; benzoate/toluate 1,2-dioxygenase subunit beta: benB; benzoate/toluate 1,2-dioxygenase reductase component: xylZ.
- 5-Fluorocyclohexadiene-cis,cis-1,2-diol-1-carboxylate <=> 4-Fluorocatechol. 5-Fluorocyclohexadiene-cis,cis-1,2-diol-1-carboxylate + NAD+ <=> 4-Fluorocatechol + NADH + CO2 + H+ (R08112, EC 1.3.1.25). Catalysed by dihydroxycyclohexadiene carboxylate dehydrogenase: xylL.
- 4-Fluorocatechol <=> 3-Fluoro-cis,cis-muconate. 4-Fluorocatechol + Oxygen <=> 3-Fluoro-cis,cis-muconate (R08115, EC 1.13.11.1). Catalysed by catechol 1,2-dioxygenase: catA.
- 3-Fluoro-cis,cis-muconate <=> 4-Fluoromuconolactone (R08116, EC 5.5.1.1). Catalysed by muconate cycloisomerase: catB.
- 4-Fluoromuconolactone <=> 2-Maleylacetate. 4-Fluoromuconolactone + H2O <=> 2-Maleylacetate + Hydrofluoric acid (R08121, EC 3.1.1.45). Catalysed by carboxymethylenebutenolidase: ysgA.
- 4-Fluorobenzoate <=> 4-Fluorocyclohexadiene-cis,cis-1,2-diol-1-carboxylate. 4-Fluorobenzoate + NADH + H+ + Oxygen <=> 4-Fluorocyclohexadiene-cis,cis-1,2-diol-1-carboxylate + NAD+ (R08110, EC 1.14.12.10). Catalysed by benzoate/toluate 1,2-dioxygenase subunit alpha: cbdA; benzoate/toluate 1,2-dioxygenase subunit beta: benB; benzoate/toluate 1,2-dioxygenase reductase component: xylZ.
- 4-Fluorocyclohexadiene-cis,cis-1,2-diol-1-carboxylate <=> 4-Fluorocatechol. 4-Fluorocyclohexadiene-cis,cis-1,2-diol-1-carboxylate + NAD+ <=> 4-Fluorocatechol + NADH + CO2 + H+ (R08113, EC 1.3.1.25). Catalysed by dihydroxycyclohexadiene carboxylate dehydrogenase: xylL.
- N-Acetyl-D-galactosamine <=> N-Acetyl-D-galactosamine 6-phosphate. N-Acetyl-D-galactosamine + Protein N(pi)-phospho-L-histidine <=> N-Acetyl-D-galactosamine 6-phosphate + Protein histidine (R08366, EC 2.7.1.-). Catalysed by N-acetylgalactosamine PTS system EIIB component: agaV (TAN611_2762); N-acetylgalactosamine PTS system EIID component: agaD (TAN611_2760).
- Ethanol <=> Acetaldehyde. Ethanol + Ubiquinone <=> Acetaldehyde + Ubiquinol (R09479, EC 1.1.5.5). Catalysed by alcohol dehydrogenase (quinone), cytochrome c subunit: adhB (TAN611_2752).
- FADH2 <=> FAD. FADH2 + NAD+ <=> FAD + NADH + H+ (R09748, EC 1.5.1.36). Catalysed by flavin reductase (NADH): rutF; flavin-dependent trigonelline monooxygenase, reductase component: tgnA.
- Reduced riboflavin <=> Riboflavin. Reduced riboflavin + NAD+ <=> Riboflavin + NADH + H+ (R09750, EC 1.5.1.36, 1.5.1.41). Catalysed by flavin reductase (NADH): rutF; NAD(P)H-flavin reductase: fre.
- Linamarin <=> Acetone cyanohydrin. Linamarin + H2O <=> Acetone cyanohydrin + beta-D-Glucose (R10040, EC 3.2.1.21). Catalysed by beta-glucosidase: bglX.
- L-Allothreonine <=> L-2-Amino-3-oxobutanoic acid. L-Allothreonine + NADP+ <=> L-2-Amino-3-oxobutanoic acid + NADPH + H+ (R10851, EC 1.1.1.381). Catalysed by 3-hydroxy acid dehydrogenase / malonic semialdehyde reductase: ydfG.
- (S)-2-Aminobutanoate <=> 2-Oxobutanoate. (S)-2-Aminobutanoate + 2-Oxoglutarate <=> 2-Oxobutanoate + L-Glutamate (R10991, EC 2.6.1.42). Catalysed by branched-chain amino acid aminotransferase: ilvE.
- (S)-2-Aminobutanoate <=> gamma-L-Glutamyl-L-2-aminobutyrate. ATP + L-Glutamate + (S)-2-Aminobutanoate <=> ADP + Orthophosphate + gamma-L-Glutamyl-L-2-aminobutyrate (R10993, EC 6.3.2.2). Catalysed by glutamate---cysteine ligase: gshA.
- gamma-L-Glutamyl-L-2-aminobutyrate <=> Ophthalmate. ATP + gamma-L-Glutamyl-L-2-aminobutyrate + Glycine <=> ADP + Orthophosphate + Ophthalmate (R10994, EC 6.3.2.3). Catalysed by glutathione synthase: gshB.
- (R)-Lipoate <=> Enzyme N6-(lipoyl)lysine. ATP + (R)-Lipoate + [Lipoyl-carrier protein]-L-lysine <=> Protein N6-(lipoyl)lysine + AMP + Diphosphate (R11143, EC 6.3.1.20). Catalysed by lipoate---protein ligase: lplA.
- Oxamate <=> Oxalate. Oxamate + H2O <=> Oxalate + Ammonia (R11617, EC 3.5.1.126). Catalysed by oxamate amidohydrolase: hpxW (TAN611_1833).
- H. pylori KDO2-lipid IVA <=> Stearoyl-KDO2-lipid IVA. Octadecanoyl-[acyl-carrier protein] + H. pylori KDO2-lipid IVA <=> Stearoyl-KDO2-lipid IVA + Acyl-carrier protein (R12193, EC 2.3.1.-). Catalysed by Kdo2-lipid IVA lauroyltransferase/acyltransferase: lpxL.
- Acyl-[acyl-carrier protein] <=> Acyl phosphate. Acyl-[acyl-carrier protein] + Orthophosphate <=> Acyl phosphate + Acyl-carrier protein (R12240, EC 2.3.1.274). Catalysed by phosphate acyltransferase: plsX (TAN611_1983).
- (R)-Lipoate <=> Lipoylprotein. ATP + (R)-Lipoate + Glycine cleavage system H <=> Lipoylprotein + AMP + Diphosphate (R12433, EC 6.3.1.20). Catalysed by lipoate---protein ligase: lplA.
- Dihydrolipoate <=> Dihydrolipoyl-AMP. ATP + Dihydrolipoate <=> Dihydrolipoyl-AMP + Diphosphate (R12434). Catalysed by lipoate---protein ligase: lplA.
- Daidzin <=> Daidzein. Daidzin + H2O <=> Daidzein + beta-D-Glucose (R13051, EC 3.2.1.21). Catalysed by beta-glucosidase: bglX.

Other genes on the map:
- atpB (TAN611_4796): F-type H+-transporting ATPase subunit a [K02108]
- atpF (TAN611_4798): F-type H+-transporting ATPase subunit b [K02109]
- atpE (TAN611_4797): F-type H+-transporting ATPase subunit c [K02110]
- atpA (TAN611_4800): F-type H+/Na+-transporting ATPase subunit alpha [K02111; EC 7.1.2.2, 7.2.2.1]
- atpD (TAN611_4802): F-type H+/Na+-transporting ATPase subunit beta [K02112; EC 7.1.2.2, 7.2.2.1]
- atpH (TAN611_4799): F-type H+-transporting ATPase subunit delta [K02113]
- atpC (TAN611_4803): F-type H+-transporting ATPase subunit epsilon [K02114]
- atpG (TAN611_4801): F-type H+-transporting ATPase subunit gamma [K02115]
- cyoD (TAN611_1073): cytochrome o ubiquinol oxidase subunit IV [K02300]
- waaF (TAN611_4696): lipopolysaccharide heptosyltransferase II [K02843; EC 2.4.99.24]
- TAN611_4704: UDP-glucose:(heptosyl) LPS alpha1,3-glucosyltransferase WaaG [K02844; EC 2.4.1.-]
- TAN611_4699: Lipid A core-O-antigen ligase-like enyme [K02847; EC 2.4.99.26]
- torY (TAN611_3196): trimethylamine-N-oxide reductase (cytochrome c), cytochrome c-type subunit TorC [K03532]
- ftsI (TAN611_0773): cell division protein FtsI (penicillin-binding protein 3) [K03587; EC 3.4.16.4]
- ftsI (TAN611_2347): cell division protein FtsI (penicillin-binding protein 3) [K03587; EC 3.4.16.4]
- mtgA (TAN611_4266): peptidoglycan glycosyltransferase [K03814; EC 2.4.99.28]
- ndh (TAN611_2006): NADH:quinone reductase (non-electrogenic) [K03885; EC 1.6.5.9]
- mrcB (TAN611_3936): penicillin-binding protein 1B [K05365; EC 2.4.99.28, 3.4.16.4]
- mrcA (TAN611_4537): penicillin-binding protein 1A [K05366; EC 2.4.99.28, 3.4.16.4]
- mrdA (TAN611_1183): penicillin-binding protein 2 [K05515; EC 3.4.16.4]
- mrdA (TAN611_2346): penicillin-binding protein 2 [K05515; EC 3.4.16.4]
- dacA (TAN611_1179): serine-type D-Ala-D-Ala carboxypeptidase (penicillin-binding protein 5/6) [K07258; EC 3.4.16.4]
- dacC (TAN611_1661): serine-type D-Ala-D-Ala carboxypeptidase (penicillin-binding protein 5/6) [K07258; EC 3.4.16.4]
- dacD (TAN611_2262): serine-type D-Ala-D-Ala carboxypeptidase (penicillin-binding protein 5/6) [K07258; EC 3.4.16.4]
- yhbT (TAN611_0485): 2-(all-trans-polyprenyl)phenol 6-hydroxylase (prephenate) accessory factor UbiT [K24843]

Modules complete in this genome:
- Valine/isoleucine biosynthesis, pyruvate => valine / 2-oxobutanoate => isoleucine (M00019)
- Serine biosynthesis, glycerate-3P => serine (M00020)
- Cysteine biosynthesis, serine => cysteine (M00021)
- Shikimate pathway, phosphoenolpyruvate + erythrose-4P => chorismate (M00022)
- Phenylalanine biosynthesis, chorismate => phenylpyruvate => phenylalanine (M00024)
- Tyrosine biosynthesis, chorismate => HPP => tyrosine (M00025)
- Riboflavin biosynthesis, plants and bacteria, GTP => riboflavin/FMN/FAD (M00125)
- Tetrahydrofolate biosynthesis, GTP => THF (M00126)
- Fumarate reductase, prokaryotes (M00150)
- C10-C20 isoprenoid biosynthesis, bacteria (M00364)
- Histidine biosynthesis, PRPP => histidine (M00026)
- Ornithine biosynthesis, glutamate => ornithine (M00028)
- Thiamine biosynthesis, prokaryotes, AIR (+ DXP/tyrosine) => TMP/TPP (M00127)
- De novo purine biosynthesis, PRPP + glutamine => IMP (M00048)
- Adenine ribonucleotide biosynthesis, IMP => ADP,ATP (M00049)
- Guanine ribonucleotide biosynthesis, IMP => GDP,GTP (M00050)
- Pyrimidine ribonucleotide biosynthesis, UMP => UDP/UTP,CDP/CTP (M00052)
- Deoxyribonucleotide biosynthesis, ADP/GDP/CDP/UDP => dATP/dGTP/dCTP/dUTP (M00053)
- Methionine salvage pathway (M00034)
- Polyamine biosynthesis, arginine => agmatine => putrescine => spermidine (M00133)
- GABA biosynthesis, prokaryotes, putrescine => GABA (M00136)
- KDO2-lipid A biosynthesis, Raetz pathway, LpxL-LpxM type (M00060)
- Glucuronate degradation, glucuronate => pyruvate + glyceraldehyde-3P (M00061)
- CMP-KDO biosynthesis, ribulose-5P => CMP-KDO (M00063)
- ADP-LDmanHep biosynthesis, sedoheptulose-7P => ADP-LDmanHep (M00064)
- Cysteine biosynthesis, homocysteine + serine => cysteine (M00338)
- Histidine degradation, histidine => N-formiminoglutamate => glutamate (M00045)
- NADH:quinone oxidoreductase, prokaryotes (M00144)
- Succinate dehydrogenase, prokaryotes (M00149)
- Citrate cycle, first carbon oxidation, oxaloacetate => 2-oxoglutarate (M00010)
- Citrate cycle, second carbon oxidation, 2-oxoglutarate => oxaloacetate (M00011)
- Glyoxylate cycle (M00012)
- Glycolysis, core module involving three-carbon compounds (M00002)
- Gluconeogenesis, oxaloacetate => fructose-6P (M00003)
- Pentose phosphate pathway (Pentose phosphate cycle) (M00004)
- PRPP biosynthesis, ribose-5P => PRPP (M00005)
- Pentose phosphate pathway, oxidative phase, glucose-6P => ribulose-5P (M00006)
- Glycolysis (Embden-Meyerhof pathway), glucose => pyruvate (M00001)
- NAD biosynthesis, aspartate => quinolinate => NAD (M00115)
- Menaquinone biosynthesis, chorismate (+ polyprenyl-PP) => menaquinol (M00116)
- Ubiquinone biosynthesis, prokaryotes, chorismate (+ polyprenyl-PP) => ubiquinol (M00117)
- Glutathione biosynthesis, glutamate => glutathione (M00118)
- Pantothenate biosynthesis, valine/L-aspartate => pantothenate (M00119)
- Pentose phosphate pathway, non-oxidative phase, fructose-6P => ribose-5P (M00007)
- Entner-Doudoroff pathway, glucose-6P => glyceraldehyde-3P + pyruvate (M00008)
- Citrate cycle (TCA cycle, Krebs cycle) (M00009)
- Proline biosynthesis, glutamate => proline (M00015)
- Lysine biosynthesis, succinyl-DAP pathway, aspartate => lysine (M00016)
- Methionine biosynthesis, aspartate => homoserine => methionine (M00017)
- Threonine biosynthesis, aspartate => homoserine => threonine (M00018)
- Coenzyme A biosynthesis, pantothenate => CoA (M00120)
- Heme biosynthesis, plants and bacteria, glutamate => heme (M00121)
- Biotin biosynthesis, pimeloyl-ACP/CoA => biotin (M00123)
- Pyridoxal phosphate biosynthesis, erythrose-4P => pyridoxal-P (M00124)
- C5 isoprenoid biosynthesis, non-mevalonate pathway (M00096)
- Assimilatory sulfate reduction, sulfate => H2S (M00176)
- Homoprotocatechuate degradation, homoprotocatechuate => 2-oxohept-3-enedioate (M00533)
- UDP-Glc biosynthesis, Glc => UDP-Glc (M00549)
- Galactonate degradation, De Ley-Doudoroff pathway, galactonate => glycerate-3P (M00552)
- Betaine biosynthesis, choline => betaine (M00555)
- Glycine cleavage system (M00621)
- Galactose degradation, Leloir pathway, galactose => alpha-D-glucose-1P (M00632)
- Und-P-alpha-L-Ara4N biosynthesis, UDP-Glc => UDP-L-Ara4FN => Und-P-alpha-L-Ara4N (M00761)
- Assimilatory nitrate reduction, nitrate => ammonia (M00531)
- UDP-Gal biosynthesis, Gal => UDP-Gal (M00554)
- Dissimilatory nitrate reduction, nitrate => ammonia (M00530)
- Benzoate degradation, benzoate => catechol / methylbenzoate => methylcatechol (M00551)
- Catechol ortho-cleavage, catechol => 3-oxoadipate (M00568)
- Isoleucine biosynthesis, threonine => 2-oxobutanoate => isoleucine (M00570)
- F-type ATPase, prokaryotes and chloroplasts (M00157)
- Phosphate acetyltransferase-acetate kinase pathway, acetyl-CoA => acetate (M00579)
- Leucine biosynthesis, 2-oxoisovalerate => 2-oxoisocaproate (M00432)
- Fatty acid biosynthesis, elongation (M00083)
- CAM (Crassulacean acid metabolism), dark (M00168)
- Pyruvate oxidation, pyruvate => acetyl-CoA (M00307)
- beta-Oxidation (M00087)
- Phosphatidylethanolamine (PE) biosynthesis, PA => PS => PE (M00093)
- Arginine biosynthesis, ornithine => arginine (M00844)
- Siroheme biosynthesis, glutamyl-tRNA => siroheme (M00846)
- dTDP-L-Rha biosynthesis, Glc-1P => dTDP-L-Rha (M00793)
- Arginine succinyltransferase pathway, arginine => glutamate (M00879)
- Lipoic acid biosynthesis, plants and bacteria, octanoyl-ACP => dihydrolipoyl-E2/H (M00881)
- Pyrimidine deoxyribonucleotide biosynthesis, UDP => dTTP (M00938)
- Betaine degradation, bacteria, betaine => pyruvate (M00975)
- Proline degradation, proline => glutamate (M00970)
- UDP-GlcNAc biosynthesis, prokaryotes, Fru-6P => UDP-GlcNAc (M00909)
- Ectoine degradation, ectoine => aspartate (M00919)
- Thiamine salvage pathway, HMP/HET => TMP (M00899)
- Ubiquinone biosynthesis, O2-independent, prokaryotes, chorismate (+ polyprenyl-PP) => ubiquinol (M00989)
- UDP-MurNAc biosynthesis, Fru-6P => UDP-MurNAc (M00995)
- PreQ1 biosynthesis, GTP => 7-Aminomethyl-7-deazaguanine (M00988)
- UDP-GlcA/GalA biosynthesis, UDP-Glc => UDP-GlcA => UDP-GalA (M00999)
- UDP-ManNAcA biosynthesis, UDP-GlcNAc => UDP-ManNAcA (M01014)
- UDP-Galf biosynthesis, UDP-Glc => UDP-Galf (M01004)
- dTDP-D-Fuc4NAc biosynthesis, Glc-1P => dTDP-D-Fuc4NAc (M01025)
- dTDP-Qui4NAc biosynthesis, Glc-1P => dTDP-Qui4NAc (M01026)
